Cardiolipin Biosynthesis CL(16:0/16:0/22:6(4Z,7Z,10Z,13Z,16Z,19Z)/20:3(11Z,14Z,17Z)) (SMP0223471)

Organism: Homo sapiens
Category: Metabolite Pathway / Metabolic

Description
Cardiolipin (CL) is an important component of the inner mitochondrial membrane where it constitutes about 20% of the total lipid composition. It is essential for the optimal function of numerous enzymes that are involved in mitochondrial energy metabolism (Wikipedia). Cardiolipin biosynthesis occurs mainly in the mitochondria, but there also exists an alternative synthesis route for CDP-diacylglycerol that takes place in the endoplasmic reticulum. This second route may supplement this pathway. All membrane-localized enzymes are coloured dark green in the image. First, dihydroxyacetone phosphate (or glycerone phosphate) from glycolysis is used by the cytosolic enzyme glycerol-3-phosphate dehydrogenase [NAD(+)] to synthesize sn-glycerol 3-phosphate. Second, the mitochondrial outer membrane enzyme glycerol-3-phosphate acyltransferase esterifies an acyl-group to the sn-1 position of sn-glycerol 3-phosphate to form 1-acyl-sn-glycerol 3-phosphate (lysophosphatidic acid or LPA). Third, the enzyme 1-acyl-sn-glycerol-3-phosphate acyltransferase converts LPA into phosphatidic acid (PA or 1,2-diacyl-sn-glycerol 3-phosphate) by esterifying an acyl-group to the sn-2 position of the glycerol backbone. PA is then transferred to the inner mitochondrial membrane to continue cardiolipin synthesis. Fourth, magnesium-dependent phosphatidate cytidylyltransferase catalyzes the conversion of PA into CDP-diacylglycerol. Fifth, CDP-diacylglycerol--glycerol-3-phosphate 3-phosphatidyltransferase synthesizes phosphatidylglycerophosphate (PGP). Sixth, phosphatidylglycerophosphatase and protein-tyrosine phosphatase dephosphorylates PGP to form phosphatidylglycerol (PG). Last, cardiolipin synthase catalyzes the synthesis of cardiolipin by transferring a phosphatidyl group from a second CDP-diacylglycerol to PG. It requires a divalent metal cation cofactor.

Reactions among these elements
1. Dihydroxyacetone phosphate + NADH => Glycerol 3-phosphate + NAD; enzyme: Glycerol-3-phosphate dehydrogenase [NAD(+)], cytoplasmic (GPD1)

Proteins
Glycerol-3-phosphate dehydrogenase [NAD(+)], cytoplasmic (GPD1, P21695); 1-Acyl-sn-glycerol-3-phosphate acyltransferase epsilon (AGPAT5, Q9NUQ2); Phosphatidate cytidylyltransferase 2 (CDS2, O95674); CDP-diacylglycerol--glycerol-3-phosphate 3-phosphatidyltransferase, mitochondrial (PGS1, Q32NB8); Phosphatidylglycerophosphatase and protein-tyrosine phosphatase 1 (PTPMT1, Q8WUK0); Cardiolipin synthase (CRLS1, Q9UJA2); Glycerol-3-phosphate acyltransferase

Genes in the diagram
GPAM

Metabolites
CDP-DG(14:0/14:0); CDP-DG(16:0/14:0); Coenzyme A; Cytidine monophosphate; Cytidine triphosphate; Dihydroxyacetone phosphate; Glycerol 3-phosphate; Hydrogen Ion; LysoPA(16:0/0:0); NAD; NADH; Oleoyl-CoA; PA(16:0/14:0); PG(16:0/16:0); PGP(16:0/14:0); Phosphate; Pyrophosphate; Tetradecanoyl-CoA ; Water

References
PMID 16678169, PMID 21173190, PMID 22409430, PMID 18238778, PMID 24549054, PMID 7772607, PMID 14702039, PMID 17974005